A KEGG organism pathway
Organism: Parageobacillus thermoglucosidasius DSM 2542 (Prokaryotes > Bacteria > Bacilli > Parageobacillus)
Derived from the reference map by orthology, which does not show that the pathway is active here.

Reaction sequence 1:
Step 1: 5-Phospho-alpha-D-ribose 1-diphosphate + L-Glutamine => 5-Phosphoribosylamine. 5-Phosphoribosylamine + Diphosphate + L-Glutamate <=> L-Glutamine + 5-Phospho-alpha-D-ribose 1-diphosphate + H2O (R01072, EC 2.4.2.14). Catalysed by amidophosphoribosyltransferase: AOT13_04735.
Step 2: 5-Phosphoribosylamine => 5'-Phosphoribosylglycinamide. ATP + 5-Phosphoribosylamine + Glycine <=> ADP + Orthophosphate + 5'-Phosphoribosylglycinamide (R04144, EC 6.3.4.13). Catalysed by phosphoribosylamine---glycine ligase: AOT13_04755.
Step 3: 5'-Phosphoribosylglycinamide => 5'-Phosphoribosyl-N-formylglycinamide. 10-Formyltetrahydrofolate + 5'-Phosphoribosylglycinamide <=> Tetrahydrofolate + 5'-Phosphoribosyl-N-formylglycinamide (R04325, EC 2.1.2.2). Catalysed by phosphoribosylglycinamide formyltransferase 1: AOT13_04745.
Step 4: 5'-Phosphoribosyl-N-formylglycinamide => 2-(Formamido)-N1-(5'-phosphoribosyl)acetamidine. ATP + 5'-Phosphoribosyl-N-formylglycinamide + L-Glutamine + H2O <=> ADP + Orthophosphate + 2-(Formamido)-N1-(5'-phosphoribosyl)acetamidine + L-Glutamate (R04463, EC 6.3.5.3). Catalysed by phosphoribosylformylglycinamidine synthase subunit PurS: AOT13_04720; phosphoribosylformylglycinamidine synthase subunit PurQ / glutaminase: AOT13_04725; phosphoribosylformylglycinamidine synthase subunit PurL: AOT13_04730.
Step 5: 2-(Formamido)-N1-(5'-phosphoribosyl)acetamidine => Aminoimidazole ribotide. ATP + 2-(Formamido)-N1-(5'-phosphoribosyl)acetamidine <=> ADP + Orthophosphate + Aminoimidazole ribotide (R04208, EC 6.3.3.1). Catalysed by phosphoribosylformylglycinamidine cyclo-ligase: AOT13_04740.
Step 6: Aminoimidazole ribotide => 5-Carboxyamino-1-(5-phospho-D-ribosyl)imidazole. ATP + Aminoimidazole ribotide + HCO3- <=> ADP + Orthophosphate + 5-Carboxyamino-1-(5-phospho-D-ribosyl)imidazole (R07404, EC 6.3.4.18). Catalysed by 5-(carboxyamino)imidazole ribonucleotide synthase: AOT13_04705.
Step 7: 5-Carboxyamino-1-(5-phospho-D-ribosyl)imidazole <=> 1-(5-Phospho-D-ribosyl)-5-amino-4-imidazolecarboxylate (R07405, EC 5.4.99.18). Catalysed by 5-(carboxyamino)imidazole ribonucleotide mutase: AOT13_04700.
Step 8: 1-(5-Phospho-D-ribosyl)-5-amino-4-imidazolecarboxylate <=> 1-(5'-Phosphoribosyl)-5-amino-4-(N-succinocarboxamide)-imidazole. ATP + 1-(5-Phospho-D-ribosyl)-5-amino-4-imidazolecarboxylate + L-Aspartate <=> ADP + Orthophosphate + 1-(5'-Phosphoribosyl)-5-amino-4-(N-succinocarboxamide)-imidazole (R04591, EC 6.3.2.6). Catalysed by phosphoribosylaminoimidazole-succinocarboxamide synthase: AOT13_04715.
Step 9: 1-(5'-Phosphoribosyl)-5-amino-4-(N-succinocarboxamide)-imidazole <=> 1-(5'-Phosphoribosyl)-5-amino-4-imidazolecarboxamide. 1-(5'-Phosphoribosyl)-5-amino-4-(N-succinocarboxamide)-imidazole <=> Fumarate + 1-(5'-Phosphoribosyl)-5-amino-4-imidazolecarboxamide (R04559, EC 4.3.2.2). Catalysed by adenylosuccinate lyase: AOT13_04710.
Step 10: 1-(5'-Phosphoribosyl)-5-amino-4-imidazolecarboxamide => 1-(5'-Phosphoribosyl)-5-formamido-4-imidazolecarboxamide. 10-Formyltetrahydrofolate + 1-(5'-Phosphoribosyl)-5-amino-4-imidazolecarboxamide <=> Tetrahydrofolate + 1-(5'-Phosphoribosyl)-5-formamido-4-imidazolecarboxamide (R04560, EC 2.1.2.3). Catalysed by phosphoribosylaminoimidazolecarboxamide formyltransferase / IMP cyclohydrolase: purH (AOT13_04750).
Step 11: 1-(5'-Phosphoribosyl)-5-formamido-4-imidazolecarboxamide <=> IMP. IMP + H2O <=> 1-(5'-Phosphoribosyl)-5-formamido-4-imidazolecarboxamide (R01127, EC 3.5.4.10). Catalysed by phosphoribosylaminoimidazolecarboxamide formyltransferase / IMP cyclohydrolase: purH.

Reaction sequence 2:
Step 1: IMP => Xanthosine 5'-phosphate. IMP + NAD+ + H2O <=> Xanthosine 5'-phosphate + NADH + H+ (R01130, EC 1.1.1.205). Catalysed by IMP dehydrogenase: AOT13_03005.
Step 2: Xanthosine 5'-phosphate => GMP. ATP + Xanthosine 5'-phosphate + Ammonia <=> AMP + Diphosphate + GMP (R01230, EC 6.3.5.2). Catalysed by GMP synthase (glutamine-hydrolysing): AOT13_04635. Alternatively: ATP + Xanthosine 5'-phosphate + L-Glutamine + H2O <=> AMP + Diphosphate + GMP + L-Glutamate (R01231, EC 6.3.5.2). Catalysed by GMP synthase (glutamine-hydrolysing): AOT13_04635.
Step 3: GMP <=> GDP. ATP + GMP <=> ADP + GDP (R00332, EC 2.7.4.8). Catalysed by guanylate kinase: AOT13_08820.
Step 4: GDP <=> GTP. ATP + GDP <=> ADP + GTP (R00330, EC 2.7.4.6). Catalysed by nucleoside-diphosphate kinase: AOT13_15600.

Reaction sequence 3:
Step 1: IMP => N6-(1,2-Dicarboxyethyl)-AMP. GTP + IMP + L-Aspartate <=> GDP + Orthophosphate + N6-(1,2-Dicarboxyethyl)-AMP (R01135, EC 6.3.4.4). Catalysed by adenylosuccinate synthase: AOT13_03190.
Step 2: N6-(1,2-Dicarboxyethyl)-AMP => AMP. N6-(1,2-Dicarboxyethyl)-AMP <=> Fumarate + AMP (R01083, EC 4.3.2.2). Catalysed by adenylosuccinate lyase: AOT13_04710.
Step 3: AMP <=> ADP. ATP + AMP <=> 2 ADP (R00127, EC 2.7.4.3). Catalysed by adenylate kinase: AOT13_02295.
Step 4: ADP <=> ATP. ATP + NDP <=> ADP + Nucleoside triphosphate (R00331, EC 2.7.4.6). Catalysed by nucleoside-diphosphate kinase: AOT13_15600.

Reaction sequence 4:
Step 1: ADP => dADP. dADP + Thioredoxin disulfide + H2O <=> Thioredoxin + ADP (R02017, EC 1.17.4.1). Catalysed by ribonucleoside-diphosphate reductase alpha chain: AOT13_06525; ribonucleoside-diphosphate reductase beta chain: AOT13_06520.
Step 2: dADP <=> dATP. ATP + dADP <=> ADP + dATP (R01137, EC 2.7.4.6). Catalysed by nucleoside-diphosphate kinase: AOT13_15600.
Step 3: New starting compound: GDP => dGDP. dGDP + Thioredoxin disulfide + H2O <=> GDP + Thioredoxin (R02019, EC 1.17.4.1). Catalysed by ribonucleoside-diphosphate reductase alpha chain: AOT13_06525; ribonucleoside-diphosphate reductase beta chain: AOT13_06520.
Step 4: dGDP <=> dGTP. ATP + dGDP <=> ADP + dGTP (R01857, EC 2.7.4.6). Catalysed by nucleoside-diphosphate kinase: AOT13_15600.
Step 5: New starting compound: CDP => dCDP. dCDP + Thioredoxin disulfide + H2O <=> Thioredoxin + CDP (R02024, EC 1.17.4.1). Catalysed by ribonucleoside-diphosphate reductase alpha chain: AOT13_06525; ribonucleoside-diphosphate reductase beta chain: AOT13_06520.
Step 6: dCDP => dCTP. ATP + dCDP <=> ADP + dCTP (R02326, EC 2.7.4.6). Catalysed by nucleoside-diphosphate kinase: AOT13_15600.
Step 7: New starting compound: UDP => dUDP. dUDP + Thioredoxin disulfide + H2O <=> Thioredoxin + UDP (R02018, EC 1.17.4.1). Catalysed by ribonucleoside-diphosphate reductase alpha chain: AOT13_06525; ribonucleoside-diphosphate reductase beta chain: AOT13_06520.
Step 8: dUDP => dUTP. ATP + dUDP <=> ADP + dUTP (R02331, EC 2.7.4.6). Catalysed by nucleoside-diphosphate kinase: AOT13_15600.

Reaction sequence 5 (genes listed for only part of it):
Step 1: AMP => IMP. Reaction R00181. No gene is listed for this step.
Step 2: IMP => Inosine. IMP + H2O <=> Inosine + Orthophosphate (R01126, EC 3.1.3.5). Catalysed by 5'-nucleotidase: AOT13_00310, AOT13_12200.
Step 3: From the substrate of step 1: AMP => Adenosine. AMP + H2O <=> Adenosine + Orthophosphate (R00183, EC 3.1.3.5). Catalysed by 5'-nucleotidase: AOT13_00310, AOT13_12200.
Step 4: Adenosine => Inosine. Adenosine + H2O <=> Inosine + Ammonia (R01560, EC 3.5.4.4). Catalysed by purine-nucleoside/S-methyl-5'-thioadenosine phosphorylase / adenosine deaminase: AOT13_08665.
Step 5: Inosine <=> Hypoxanthine. Inosine + Orthophosphate <=> Hypoxanthine + alpha-D-Ribose 1-phosphate (R01863, EC 2.4.2.1). Catalysed by purine-nucleoside phosphorylase: AOT13_16125; purine-nucleoside phosphorylase: AOT13_14010; purine-nucleoside/S-methyl-5'-thioadenosine phosphorylase / adenosine deaminase: AOT13_08665.
Step 6: Hypoxanthine => Xanthine. Reaction R01768 or R01769. No gene is listed for this step.
Step 7: Xanthine => Urate. Reaction R02103 or R02107. No gene is listed for this step.

Reaction sequence 6 (genes listed for only part of it):
Step 1: GMP => Guanosine. GMP + H2O <=> Guanosine + Orthophosphate (R01227, EC 3.1.3.5). Catalysed by 5'-nucleotidase: AOT13_00310, AOT13_12200.
Step 2: Guanosine <=> Guanine. Guanosine + Orthophosphate <=> Guanine + alpha-D-Ribose 1-phosphate (R02147, EC 2.4.2.1). Catalysed by purine-nucleoside phosphorylase: AOT13_16125; purine-nucleoside phosphorylase: AOT13_14010; purine-nucleoside/S-methyl-5'-thioadenosine phosphorylase / adenosine deaminase: AOT13_08665.
Step 3: Guanine => Xanthine. Reaction R01676. No gene is listed for this step.
Step 4: Xanthine => Urate. Reaction R02103 or R02107. No gene is listed for this step.

Further reactions:
- D-Ribose 5-phosphate => 5-Phospho-alpha-D-ribose 1-diphosphate. ATP + D-Ribose 5-phosphate <=> AMP + 5-Phospho-alpha-D-ribose 1-diphosphate (R01049, EC 2.7.6.1). Catalysed by ribose-phosphate pyrophosphokinase: AOT13_02795.
- 1-(5'-Phosphoribosyl)-5-amino-4-imidazolecarboxamide <=> 5-Amino-4-imidazolecarboxyamide. 1-(5'-Phosphoribosyl)-5-amino-4-imidazolecarboxamide + Diphosphate <=> 5-Amino-4-imidazolecarboxyamide + 5-Phospho-alpha-D-ribose 1-diphosphate (R04378, EC 2.4.2.7). Catalysed by adenine phosphoribosyltransferase: AOT13_17335.
- Adenine => Hypoxanthine. Adenine + H2O <=> Hypoxanthine + Ammonia (R01244, EC 3.5.4.2). Catalysed by adenine deaminase: AOT13_04765.
- Hypoxanthine => IMP. IMP + Diphosphate <=> Hypoxanthine + 5-Phospho-alpha-D-ribose 1-diphosphate (R01132, EC 2.4.2.8). Catalysed by hypoxanthine phosphoribosyltransferase: AOT13_02695.
- Adenine <=> Deoxyadenosine. Deoxyadenosine + Orthophosphate <=> Adenine + 2-Deoxy-D-ribose 1-phosphate (R02557, EC 2.4.2.1). Catalysed by purine-nucleoside phosphorylase: AOT13_16125; purine-nucleoside phosphorylase: AOT13_14010.
- Deoxyadenosine => dAMP. ATP + Deoxyadenosine <=> ADP + dAMP (R02089, EC 2.7.1.76). Catalysed by deoxyadenosine/deoxycytidine kinase: AOT13_02975.
- dAMP <=> dADP. ATP + dAMP <=> ADP + dADP (R01547, EC 2.7.4.3). Catalysed by adenylate kinase: AOT13_02295.
- dAMP <=> Deoxyadenosine. dAMP + H2O <=> Deoxyadenosine + Orthophosphate (R02088, EC 3.1.3.5). Catalysed by 5'-nucleotidase: AOT13_00310, AOT13_12200.
- Deoxyinosine <=> Hypoxanthine. Deoxyinosine + Orthophosphate <=> Hypoxanthine + 2-Deoxy-D-ribose 1-phosphate (R02748, EC 2.4.2.1). Catalysed by purine-nucleoside phosphorylase: AOT13_16125; purine-nucleoside phosphorylase: AOT13_14010.
- AMP <=> Adenine. AMP + Diphosphate <=> Adenine + 5-Phospho-alpha-D-ribose 1-diphosphate (R00190, EC 2.4.2.7). Catalysed by adenine phosphoribosyltransferase: AOT13_17335.
- Adenosine <=> Adenine. Adenosine + Orthophosphate <=> Adenine + alpha-D-Ribose 1-phosphate (R01561, EC 2.4.2.1). Catalysed by purine-nucleoside phosphorylase: AOT13_16125; purine-nucleoside phosphorylase: AOT13_14010; purine-nucleoside/S-methyl-5'-thioadenosine phosphorylase / adenosine deaminase: AOT13_08665.
- Xanthine => Xanthosine 5'-phosphate. Xanthosine 5'-phosphate + Diphosphate <=> Xanthine + 5-Phospho-alpha-D-ribose 1-diphosphate (R02142, EC 2.4.2.22, 2.4.2.8). Catalysed by hypoxanthine phosphoribosyltransferase: AOT13_02695; xanthine phosphoribosyltransferase: AOT13_14140.
- Xanthosine 5'-phosphate => Xanthosine. Xanthosine 5'-phosphate + H2O <=> Xanthosine + Orthophosphate (R02719, EC 3.1.3.5). Catalysed by 5'-nucleotidase: AOT13_00310, AOT13_12200.
- Xanthosine <=> Xanthine. Xanthosine + Orthophosphate <=> Xanthine + alpha-D-Ribose 1-phosphate (R02297, EC 2.4.2.1). Catalysed by purine-nucleoside phosphorylase: AOT13_16125; purine-nucleoside phosphorylase: AOT13_14010.
- Allantoate => (S)-Ureidoglycine. Allantoate + H2O <=> (S)-Ureidoglycine + Ammonia + CO2 (R02423, EC 3.5.3.9). Catalysed by allantoate deiminase: AOT13_01860.
- Urea => HCO3- + Ammonia. Urea + 2 H2O <=> HCO3- + 2 Ammonia (R13420, EC 3.5.1.5). Catalysed by urease subunit alpha: ureC (AOT13_11255); urease subunit beta: AOT13_11250; urease subunit gamma: AOT13_11245.
- P1,P4-Bis(5'-adenosyl)tetraphosphate => ADP. P1,P4-Bis(5'-adenosyl)tetraphosphate + H2O <=> 2 ADP (R00125, EC 3.6.1.41). Catalysed by bis(5'-nucleosyl)-tetraphosphatase (symmetrical): AOT13_17070.
- Guanine => GMP. GMP + Diphosphate <=> Guanine + 5-Phospho-alpha-D-ribose 1-diphosphate (R01229, EC 2.4.2.22, 2.4.2.8). Catalysed by hypoxanthine phosphoribosyltransferase: AOT13_02695; xanthine phosphoribosyltransferase: AOT13_14140.
- dGTP => dGMP. dGTP + H2O <=> dGMP + Diphosphate (R01855, EC 3.6.1.-). Catalysed by XTP/dITP diphosphohydrolase: AOT13_17755.
- dGMP <=> Deoxyguanosine. dGMP + H2O <=> Deoxyguanosine + Orthophosphate (R01968, EC 3.1.3.5). Catalysed by 5'-nucleotidase: AOT13_00310, AOT13_12200.
- Deoxyguanosine <=> dGMP. ATP + Deoxyguanosine <=> ADP + dGMP (R01967, EC 2.7.1.113). Catalysed by deoxyguanosine kinase: AOT13_02970.
- dGMP <=> dGDP. ATP + dGMP <=> ADP + dGDP (R02090, EC 2.7.4.8). Catalysed by guanylate kinase: AOT13_08820.
- N6-Succino-2-amino-2'-deoxyadenylate => dZMP. N6-Succino-2-amino-2'-deoxyadenylate <=> dZMP + Fumarate (R12851, EC 4.3.2.2). Catalysed by adenylosuccinate lyase: AOT13_04710.
- dZMP => dZDP. dZMP + ATP <=> dZDP + ADP (R12852, EC 2.7.4.8). Catalysed by guanylate kinase: AOT13_08820.
- dZDP => dZTP. dZDP + ATP <=> dZTP + ADP (R12853, EC 2.7.4.6). Catalysed by nucleoside-diphosphate kinase: AOT13_15600.
- Deoxyguanosine <=> Guanine. Deoxyguanosine + Orthophosphate <=> Guanine + 2-Deoxy-D-ribose 1-phosphate (R01969, EC 2.4.2.1). Catalysed by purine-nucleoside phosphorylase: AOT13_16125; purine-nucleoside phosphorylase: AOT13_14010.
- GTP => Guanosine 3'-diphosphate 5'-triphosphate. ATP + GTP <=> AMP + Guanosine 3'-diphosphate 5'-triphosphate (R00429, EC 2.7.6.5). Catalysed by GTP diphosphokinase / guanosine-3',5'-bis(diphosphate) 3'-diphosphatase: AOT13_17330; GTP pyrophosphokinase: AOT13_07455.
- Guanosine 3'-diphosphate 5'-triphosphate <=> Guanosine 3',5'-bis(diphosphate). Guanosine 3'-diphosphate 5'-triphosphate + H2O <=> Guanosine 3',5'-bis(diphosphate) + Orthophosphate (R03409, EC 3.6.1.11, 3.6.1.40). Catalysed by exopolyphosphatase / guanosine-5'-triphosphate,3'-diphosphate pyrophosphatase: AOT13_10885.
- Guanosine 3',5'-bis(diphosphate) <=> GDP. Guanosine 3',5'-bis(diphosphate) + H2O <=> GDP + Diphosphate (R00336, EC 3.1.7.2). Catalysed by GTP diphosphokinase / guanosine-3',5'-bis(diphosphate) 3'-diphosphatase: AOT13_17330.
- ITP => IDP. ITP + H2O <=> IDP + Orthophosphate (R00719, EC 3.6.1.73). Catalysed by inosine/xanthosine triphosphatase: yjjX (AOT13_18415).
- IDP <=> ITP. ATP + IDP <=> ADP + ITP (R00722, EC 2.7.4.6). Catalysed by nucleoside-diphosphate kinase: AOT13_15600.
- ITP => IMP. ITP + H2O <=> IMP + Diphosphate (R00720, EC 3.6.1.66). Catalysed by XTP/dITP diphosphohydrolase: AOT13_17755.
- ADP-ribose => D-Ribose 5-phosphate. ADP-ribose + H2O <=> AMP + D-Ribose 5-phosphate (R01054, EC 3.6.1.13, 3.6.1.-). Catalysed by ADP-ribose diphosphatase: AOT13_16160.
- alpha-D-Ribose 1-phosphate <=> D-Ribose 5-phosphate (R01057, EC 5.4.2.2, 5.4.2.7). Catalysed by phosphoglucomutase: AOT13_06360; phosphopentomutase: AOT13_16130; phosphomannomutase / phosphoglucomutase: AOT13_12380.
- XTP => Xanthosine 5'-phosphate. XTP + H2O <=> Xanthosine 5'-phosphate + Diphosphate (R02720, EC 3.6.1.66). Catalysed by XTP/dITP diphosphohydrolase: AOT13_17755.
- dIDP <=> dITP. ATP + dIDP <=> ADP + dITP (R03530, EC 2.7.4.6). Catalysed by nucleoside-diphosphate kinase: AOT13_15600.
- dITP => 2'-Deoxyinosine 5'-phosphate. dITP + H2O <=> 2'-Deoxyinosine 5'-phosphate + Diphosphate (R03531, EC 3.6.1.66). Catalysed by XTP/dITP diphosphohydrolase: AOT13_17755.
- 2',3'-Cyclic AMP => 3'-AMP. 2',3'-Cyclic AMP + H2O <=> 3'-AMP (R03537, EC 3.1.4.16). Catalysed by 2',3'-cyclic-nucleotide 2'-phosphodiesterase: AOT13_09470.
- 2',3'-Cyclic GMP => Guanosine 3'-phosphate. 2',3'-Cyclic GMP + H2O <=> Guanosine 3'-phosphate (R05135, EC 3.1.4.16). Catalysed by 2',3'-cyclic-nucleotide 2'-phosphodiesterase: AOT13_09470.
- Sulfate => Adenylyl sulfate. ATP + Sulfate <=> Diphosphate + Adenylyl sulfate (R00529, EC 2.7.7.4). Catalysed by sulfate adenylyltransferase: sat (AOT13_05585).
- Adenylyl sulfate => 3'-Phosphoadenylyl sulfate. ATP + Adenylyl sulfate <=> ADP + 3'-Phosphoadenylyl sulfate (R00509, EC 2.7.1.25). Catalysed by adenylylsulfate kinase: AOT13_05580.

The pathway described above: Purine metabolism - Parageobacillus thermoglucosidasius DSM 2542
KEGG pathway ptl00230
Class: Metabolism > Nucleotide metabolism

Modules complete in this genome:
- De novo purine biosynthesis, PRPP + glutamine => IMP (M00048)
- Adenine ribonucleotide biosynthesis, IMP => ADP,ATP (M00049)
- Guanine ribonucleotide biosynthesis, IMP => GDP,GTP (M00050)
- Deoxyribonucleotide biosynthesis, ADP/GDP/CDP/UDP => dATP/dGTP/dCTP/dUTP (M00053)
- PRPP biosynthesis, ribose-5P => PRPP (M00005)
